One subsystem of AGORA2 Helicobacter pylori CPY3281, a genome-scale metabolic model of Helicobacter pylori CPY3281, version 2.01: 19 reactions and 16 genes.
Reactions are grouped by the subsystem they have in other AGORA2 strains.

1. arabinose isomerase, EC 5.3.1.3
   D-Arabinose <-> D-ribulose  (cytoplasm)

2. D-ribulokinase (reversible), EC 2.7.1.16, 2.7.1.47
   ATP + D-ribulose <-> ADP + H+ + D-ribulose 5-phosphate(2-)  (cytoplasm)
   Genes: DV60_RS03255 or WP_000737587.1

3. Ribulose 5-Phosphate 3-Epimerase, EC 5.1.3.1
   D-ribulose 5-phosphate(2-) <-> D-xylulose 5-phosphate(2-)  (cytoplasm)
   Genes: WP_000861461.1 or DV60_RS09815

4. D-xylulose-5-phosphate:thiamin diphosphate glycolaldehydetransferase
   H+ + Thiamine diphosphate + D-xylulose 5-phosphate(2-) <-> alpha,beta-Dihydroxyethyl-ThDP + Glyceraldehyde 3-phosphate  (cytoplasm)
   Genes: WP_001869327.1

5. Transaldolase, EC 2.2.1.2
   Glyceraldehyde 3-phosphate + Sedoheptulose 7-phosphate <-> D-Erythrose 4-phosphate + D-Fructose 6-phosphate  (cytoplasm)
   Genes: 992017.3.1607_41.peg

6. Sedoheptulose 1,7-bisphosphate D-glyceraldehyde-3-phosphate-lyase, EC 4.1.2.13
   Sedoheptulose 1,7-bisphosphate <-> Dihydroxyacetone phosphate + D-Erythrose 4-phosphate  (cytoplasm)
   Genes: DV60_RS03590

7. Transketolase, EC 2.2.1.1
   D-Erythrose 4-phosphate + D-xylulose 5-phosphate(2-) <-> D-Fructose 6-phosphate + Glyceraldehyde 3-phosphate  (cytoplasm)
   Genes: 992017.3.399_42.peg

8. Transketolase, EC 2.2.1.1
   alpha-D-Ribose 5-phosphate + D-xylulose 5-phosphate(2-) <-> Glyceraldehyde 3-phosphate + Sedoheptulose 7-phosphate  (cytoplasm)
   Genes: 992017.3.399_42.peg

9. Ribose-5-Phosphate Isomerase, EC 5.3.1.6
   alpha-D-Ribose 5-phosphate <-> D-ribulose 5-phosphate(2-)  (cytoplasm)
   Genes: 992017.3.709_40.peg

10. beta-D-Glucose-6-phosphateNADP+ 1-oxoreductase, EC 1.1.1.49
   beta-D-glucose 6-phosphate + NADP+ <-> 6-phospho-D-glucono-1,5-lactone + H+ + NADPH  (cytoplasm)
   Genes: 992017.3.536_46.peg

11. Glucose 6-Phosphate Dehydrogenase, EC 1.1.1.363, 1.1.1.49
   D-Glucose 6-phosphate + NADP+ <-> 6-phospho-D-glucono-1,5-lactone + H+ + NADPH  (cytoplasm)
   Genes: 992017.3.536_46.peg

12. 6-Phosphogluconolactonase, EC 3.1.1.31
   6-phospho-D-glucono-1,5-lactone + H2O -> 6-Phospho-D-gluconate + H+  (cytoplasm)
   Genes: 992017.3.535_31.peg

13. 6-phosphogluconate dehydratase, EC 4.2.1.12
   6-Phospho-D-gluconate -> 2-Dehydro-3-deoxy-D-gluconate 6-phosphate + H2O  (cytoplasm)
   Genes: 992017.3.537_2.peg

14. 2-dehydro-3-deoxy-phosphogluconate aldolase, EC 4.1.2.14
   2-Dehydro-3-deoxy-D-gluconate 6-phosphate -> Glyceraldehyde 3-phosphate + Pyruvate  (cytoplasm)

15. Glucose dehydrogenase (ubiquinone-8 as acceptor), periplasmatic
   D-glucose [periplasm] + H2O [periplasm] + Ubiquinone-8 [cytoplasm] -> D-gluconate [periplasm] + H+ [periplasm] + Ubiquinol-8 [cytoplasm]

16. gluconokinase, EC 2.7.1.12
   ATP + D-gluconate -> 6-Phospho-D-gluconate + ADP + H+  (cytoplasm)

17. Phosphopentomutase, EC 5.4.2.-, 5.4.2.2, 5.4.2.7
   alpha-D-Ribose 1-phosphate <-> alpha-D-Ribose 5-phosphate  (cytoplasm)
   Genes: DV60_RS08390 or WP_001172215.1

18. Phosphoribosylpyrophosphate Synthetase, EC 2.7.6.1
   ATP + alpha-D-Ribose 5-phosphate <-> AMP + H+ + 5-Phospho-alpha-D-ribose 1-diphosphate  (cytoplasm)
   Genes: DV60_RS06730 or WP_001867498.1

19. 2-Deoxy-D-Ribose 1-Phosphate 1, 5-Phosphomutase Ec:5.4.2.7
   2-Deoxy-D-ribose 1-phosphate <-> 2-deoxy-D-ribose 5-phosphate(2-)  (cytoplasm)
   Genes: WP_001172215.1 or DV60_RS08390

Genes: 992017.3.537_2.peg, DV60_RS03590, 992017.3.536_46.peg, 992017.3.535_31.peg, DV60_RS08390, WP_001172215.1, DV60_RS06730, WP_001867498.1, DV60_RS03255, WP_000737587.1, WP_000861461.1, DV60_RS09815, 992017.3.709_40.peg, 992017.3.1607_41.peg, WP_001869327.1, 992017.3.399_42.peg

Subsystem: Pentose phosphate pathway